Arginine and proline metabolism in an organism or community that the file does not name
Subsystem of Mycoplasma_L_sp__MAG_01__testmultiplegenomes_RAST_fbamodel_SEED_model (TheMEMOLab/SalmonMicrobialGenomeAtlas_SMGA), a genome-scale metabolic model of an organism or community that the file does not name. It holds 3 reactions and 5 genes.
The model file names no subsystems; reactions are grouped by the subsystem or pathway that their identifiers have in BiGG, VMH, KEGG or MetaCyc, so a group may be only a fragment of its pathway.

reaction | equation | compartment | EC | gene rule | PMID
rxn02374_c0: L-glutamate 5-semialdehyde dehydratase (spontaneous) | L-Glutamate5-semialdehyde -> H2O + H+ + 1-Pyrroline-5-carboxylate | cytosol_0 | - | unknown gene | -
rxn00395_c0: L-Arginine iminohydrolase | H2O + L-Arginine -> NH3 + Citrulline | cytosol_0 | 3.5.3.6 | Mycoplasma_L_sp._MAG_01__testmultiplegenomes.RAST.CDS.894 or Mycoplasma_L_sp._MAG_01__testmultiplegenomes.RAST.CDS.892 or Mycoplasma_L_sp._MAG_01__testmultiplegenomes.RAST.CDS.891 | -
rxn01019_c0: Carbamoyl-phosphate:L-ornithine carbamoyltransferase | Ornithine + Carbamoylphosphate -> Phosphate + H+ + Citrulline | cytosol_0 | 2.1.3.3 | Mycoplasma_L_sp._MAG_01__testmultiplegenomes.RAST.CDS.585 or Mycoplasma_L_sp._MAG_01__testmultiplegenomes.RAST.CDS.587 | -